Pyrimidine metabolism - Corynebacterium pseudotuberculosis C231
KEGG pathway cpq00240
Organism: Corynebacterium pseudotuberculosis C231 (Prokaryotes > Bacteria > Actinomycetota > Corynebacterium)
The steps and any description are KEGG's general ones. This genome's genes are matched to them by orthology.
Class: Metabolism > Nucleotide metabolism

Pyrimidine deoxyribonucleotide biosynthesis, UDP => dTTP (module M00938, complete in this genome)
(1) UDP => dUDP. dUDP + Thioredoxin disulfide + H2O <=> Thioredoxin + UDP (R02018, EC 1.17.4.1). Catalysed by ribonucleoside-diphosphate reductase alpha chain: nrdE (CPC231_08430); ribonucleoside-diphosphate reductase beta chain: nrdF (CPC231_08740), nrdF (CPC231_08420).
(2) dUDP <=> dUTP. ATP + dUDP <=> ADP + dUTP (R02331, EC 2.7.4.6). Catalysed by nucleoside-diphosphate kinase: CPC231_08005.
(3) dUTP => dUMP. dUTP + H2O <=> dUMP + Diphosphate (R02100, EC 3.6.1.23). Catalysed by dUTP diphosphatase: CPC231_06085.
(4) dUMP => dTMP. dUMP + 5,10-Methylenetetrahydrofolate <=> Dihydrofolate + dTMP (R02101, EC 2.1.1.45). Catalysed by thymidylate synthase: CPC231_03185. Alternatively: 5,10-Methylenetetrahydrofolate + dUMP + NADPH + H+ <=> Tetrahydrofolate + dTMP + NADP+ (R06613, EC 2.1.1.148). Catalysed by thymidylate synthase (FAD): CPC231_06400.
(5) dTMP => dTDP. ATP + dTMP <=> ADP + dTDP (R02094, EC 2.7.4.9). Catalysed by dTMP kinase: CPC231_02590.
(6) dTDP <=> dTTP. ATP + dTDP <=> ADP + dTTP (R02093, EC 2.7.4.6). Catalysed by nucleoside-diphosphate kinase: CPC231_08005.

Deoxyribonucleotide biosynthesis, ADP/GDP/CDP/UDP => dATP/dGTP/dCTP/dUTP (module M00053, complete in this genome)
(1) ADP => dADP. dADP + Thioredoxin disulfide + H2O <=> Thioredoxin + ADP (R02017, EC 1.17.4.1). Catalysed by ribonucleoside-diphosphate reductase alpha chain: nrdE; ribonucleoside-diphosphate reductase beta chain: nrdF.
(2) dADP => dATP. ATP + dADP <=> ADP + dATP (R01137, EC 2.7.4.6). Catalysed by nucleoside-diphosphate kinase: CPC231_08005.
(3) New starting compound: GDP => dGDP. dGDP + Thioredoxin disulfide + H2O <=> GDP + Thioredoxin (R02019, EC 1.17.4.1). Catalysed by ribonucleoside-diphosphate reductase alpha chain: nrdE; ribonucleoside-diphosphate reductase beta chain: nrdF.
(4) dGDP => dGTP. ATP + dGDP <=> ADP + dGTP (R01857, EC 2.7.4.6). Catalysed by nucleoside-diphosphate kinase: CPC231_08005.
(5) New starting compound: CDP => dCDP. dCDP + Thioredoxin disulfide + H2O <=> Thioredoxin + CDP (R02024, EC 1.17.4.1). Catalysed by ribonucleoside-diphosphate reductase alpha chain: nrdE; ribonucleoside-diphosphate reductase beta chain: nrdF.
(6) dCDP <=> dCTP. ATP + dCDP <=> ADP + dCTP (R02326, EC 2.7.4.6). Catalysed by nucleoside-diphosphate kinase: CPC231_08005.
(7) New starting compound: UDP => dUDP. Reaction R02018 (nrdE, nrdF), as in step 1 of module M00938.
(8) dUDP <=> dUTP. Reaction R02331 (CPC231_08005), as in step 2 of module M00938.

De novo pyrimidine biosynthesis, glutamine (+ PRPP) => UMP (module M00051, partly present)
(1) L-Glutamine => Carbamoyl phosphate. 2 ATP + L-Glutamine + HCO3- + H2O <=> 2 ADP + Orthophosphate + L-Glutamate + Carbamoyl phosphate (R00575, EC 6.3.5.5). Catalysed by carbamoyl-phosphate synthase large subunit: carB (CPC231_05700); carbamoyl-phosphate synthase small subunit: carA (CPC231_05705).
(2) Carbamoyl phosphate => N-Carbamoyl-L-aspartate. Carbamoyl phosphate + L-Aspartate <=> Orthophosphate + N-Carbamoyl-L-aspartate (R01397, EC 2.1.3.2). Catalysed by aspartate carbamoyltransferase catalytic subunit: CPC231_05715.
(3) N-Carbamoyl-L-aspartate <=> (S)-Dihydroorotate. (S)-Dihydroorotate + H2O <=> N-Carbamoyl-L-aspartate (R01993, EC 3.5.2.3). Catalysed by dihydroorotase: CPC231_05710.
(4) (S)-Dihydroorotate <=> Orotate. (S)-Dihydroorotate + Quinone <=> Orotate + Hydroquinone (R01868, EC 1.3.5.2). Catalysed by dihydroorotate dehydrogenase: CPC231_05320.
(5) Orotate + 5-Phospho-alpha-D-ribose 1-diphosphate <=> Orotidine 5'-phosphate. Orotidine 5'-phosphate + Diphosphate <=> Orotate + 5-Phospho-alpha-D-ribose 1-diphosphate (R01870, EC 2.4.2.10). Catalysed by orotate phosphoribosyltransferase: CPC231_09425.
(6) Orotidine 5'-phosphate => UMP. Orotidine 5'-phosphate <=> UMP + CO2 (R00965, EC 4.1.1.23). Catalysed by orotidine-5'-phosphate decarboxylase: pyrF (CPC231_05695).

Pyrimidine ribonucleotide biosynthesis, UMP => UDP/UTP,CDP/CTP (module M00052, partly present)
(1) UMP <=> UDP. ATP + UMP <=> ADP + UDP (R00158, EC 2.7.4.22). Catalysed by uridylate kinase: CPC231_06610.
(2) UDP <=> UTP. ATP + UDP <=> ADP + UTP (R00156, EC 2.7.4.6). Catalysed by nucleoside-diphosphate kinase: CPC231_08005.
(3) UTP => CTP. Reaction R00571 or R00573. No gene is listed for this step.
(4) CTP <=> CDP. ATP + CDP <=> ADP + CTP (R00570, EC 2.7.4.6). Catalysed by nucleoside-diphosphate kinase: CPC231_08005.

Further reactions
  Uracil => UMP. UMP + Diphosphate <=> Uracil + 5-Phospho-alpha-D-ribose 1-diphosphate (R00966, EC 2.4.2.9). Catalysed by uracil phosphoribosyltransferase: CPC231_02380; pyrimidine operon attenuation protein / uracil phosphoribosyltransferase: pyrR (CPC231_05720).
  UMP => Uridine. UMP + H2O <=> Uridine + Orthophosphate (R00963, EC 3.1.3.5). Catalysed by 5'-nucleotidase: CPC231_07565.
  Uridine => Uracil. Uridine + H2O <=> Uracil + D-Ribose (R01080, EC 3.2.2.3). Catalysed by inosine/uridine nucleosidase: CPC231_08985.
  dUMP => dUDP. ATP + dUMP <=> ADP + dUDP (R02098, EC 2.7.4.9). Catalysed by dTMP kinase: CPC231_02590.
  dUMP => Deoxyuridine. dUMP + H2O <=> Deoxyuridine + Orthophosphate (R02102, EC 3.1.3.5). Catalysed by 5'-nucleotidase: CPC231_07565.
  Deoxyuridine <=> Uracil. Deoxyuridine + Orthophosphate <=> Uracil + 2-Deoxy-D-ribose 1-phosphate (R02484, EC 2.4.2.4). Catalysed by thymidine phosphorylase: CPC231_10050.
  dTMP => Thymidine. dTMP + H2O <=> Thymidine + Orthophosphate (R01569, EC 3.1.3.5). Catalysed by 5'-nucleotidase: CPC231_07565.
  Thymidine <=> Thymine + 2-Deoxy-D-ribose 1-phosphate. Thymidine + Orthophosphate <=> Thymine + 2-Deoxy-D-ribose 1-phosphate (R01570, EC 2.4.2.4). Catalysed by thymidine phosphorylase: CPC231_10050.
  dTTP => dTMP. dTTP + H2O <=> dTMP + Diphosphate (R11323, EC 3.6.1.-). Catalysed by nucleoside triphosphate pyrophosphatase: CPC231_02445.
  UTP => UMP. UTP + H2O <=> UMP + Diphosphate (R00662, EC 3.6.1.-). Catalysed by nucleoside triphosphate pyrophosphatase: CPC231_02445.
  UTP => dUTP. UTP + Formate <=> dUTP + CO2 + H2O (R11635, EC 1.1.98.6). Catalysed by ribonucleoside-triphosphate reductase (formate): CPC231_01710.
  CTP => CMP. CTP + H2O <=> CMP + Diphosphate (R00515, EC 3.6.1.-). Catalysed by nucleoside triphosphate pyrophosphatase: CPC231_02445.
  CMP => Cytidine. CMP + H2O <=> Cytidine + Orthophosphate (R00511, EC 3.1.3.5). Catalysed by 5'-nucleotidase: CPC231_07565.
  CMP <=> CDP. ATP + CMP <=> ADP + CDP (R00512, EC 2.7.4.25). Catalysed by CMP/dCMP kinase: CPC231_04930.
  dCMP => Deoxycytidine. dCMP + H2O <=> Deoxycytidine + Orthophosphate (R01664, EC 3.1.3.5). Catalysed by 5'-nucleotidase: CPC231_07565.
  dCMP <=> dCDP. ATP + dCMP <=> ADP + dCDP (R01665, EC 2.7.4.25). Catalysed by CMP/dCMP kinase: CPC231_04930.
  2'-Deoxy-5-hydroxymethylcytidine-5'-diphosphate => 2'-Deoxy-5-hydroxymethylcytidine-5'-triphosphate. 2'-Deoxy-5-hydroxymethylcytidine-5'-diphosphate + ATP <=> 2'-Deoxy-5-hydroxymethylcytidine-5'-triphosphate + ADP (R00139, EC 2.7.4.6). Catalysed by nucleoside-diphosphate kinase: CPC231_08005.
  Deoxycytidine => Deoxyuridine. Deoxycytidine + H2O <=> Deoxyuridine + Ammonia (R02485, EC 3.5.4.5). Catalysed by cytidine deaminase: CPC231_10045.
  dCTP => dUTP. dCTP + H2O <=> dUTP + Ammonia (R02325, EC 3.5.4.13). Catalysed by dCTP deaminase: CPC231_09750.
  Cytidine => Uridine. Cytidine + H2O <=> Uridine + Ammonia (R01878, EC 3.5.4.5). Catalysed by cytidine deaminase: CPC231_10045.
  CTP => dCTP. CTP + Formate <=> dCTP + CO2 + H2O (R11636, EC 1.1.98.6). Catalysed by ribonucleoside-triphosphate reductase (formate): CPC231_01710.

Modules complete in this genome
  Deoxyribonucleotide biosynthesis, ADP/GDP/CDP/UDP => dATP/dGTP/dCTP/dUTP (M00053)
  Pyrimidine deoxyribonucleotide biosynthesis, UDP => dTTP (M00938)
